One subsystem of v4.1.2 (JBiaggi/GECKO), a genome-scale metabolic model of Yarrowia lipolytica: 697 reactions and 246 genes (part 3 of 6).

- 4.30513 prot_Q9Y753 + 2 farnesyl diphosphate + H+ + NADPH → 2 diphosphate + NADP(+) + squalene in the cytoplasm. squalene synthase (EC 2.5.1.21), encoded by YALI0A10076g. Reaction included due to orthology and bidirectional BLAST with S. cerevisiae gene, added by getModelFromHomology
- 0.0002822 prot_Q6C2Y8 + isopentenyl diphosphate → prenyl diphosphate in the cytoplasm. isopentenyl-diphosphate D-isomerase (EC 5.3.3.2), encoded by YALI0F04015g. Reaction included due to orthology and bidirectional BLAST with S. cerevisiae gene, added by getModelFromHomology
- 0.0600101 prot_Q6C2Y8 + prenyl diphosphate → isopentenyl diphosphate in the cytoplasm. isopentenyl-diphosphate D-isomerase (reversible) (EC 5.3.3.2), encoded by YALI0F04015g. Reaction included due to orthology and bidirectional BLAST with S. cerevisiae gene, added by getModelFromHomology
- 0.392376 prot_Q6CEF6 + (R)-mevalonate + CTP → (R)-5-phosphomevalonic acid + CDP + H+ in the cytoplasm. mevalonate kinase (ctp) (EC 2.7.1.36), encoded by YALI0B16038g. Reaction included due to orthology with S. cerevisiae gene, added by getModelFromHomology
- 0.00228644 prot_Q6C2B5 + ATP + CDP → ADP + CTP in the cytoplasm. nucleoside diphosphate kinase (EC 2.7.4.6), encoded by YALI0F09229g. Reaction included due to orthology with S. cerevisiae gene, added by getModelFromHomology
- 0.470945 prot_Q6CEF6 + (R)-mevalonate + GTP → (R)-5-phosphomevalonic acid + GDP + H+ in the cytoplasm. mevalonate kinase (gtp) (EC 2.7.1.36), encoded by YALI0B16038g. Reaction included due to orthology with S. cerevisiae gene, added by getModelFromHomology
- 0.470945 prot_Q6CEF6 + (R)-mevalonate + UTP → (R)-5-phosphomevalonic acid + H+ + UDP in the cytoplasm. mevalonate kinase (UTP) (EC 2.7.1.36), encoded by YALI0B16038g. Reaction included due to orthology with S. cerevisiae gene, added by getModelFromHomology
- 4.09805 prot_Q6L8K7 + 2 acetyl-CoA → acetoacetyl-CoA + CoA in the cytoplasm. acetyl-CoA C-acetyltransferase (EC 2.3.1.9), encoded by YALI0E11099g.
- 5.19298e-05 prot_Q6C416 + 0.000193762 prot_Q6CC91 + acetyl-CoA + ATP + bicarbonate → ADP + H+ + malonyl-CoA + phosphate in the cytoplasm. acetyl-CoA carboxylase, reaction (EC 6.3.4.14), encoded by YALI0E30591g and YALI0C11407g. Reaction included due to orthology and bidirectional BLAST with S. cerevisiae gene, added by getModelFromHomology
- 0.103489 prot_Q6C8J4 + acetyl-CoA + glyoxylate + H2O → (S)-malate + CoA + H+ in the cytoplasm. malate synthase (EC 2.3.3.9), encoded by YALI0D19140g.
- 0.106082 prot_Q6C5R9 + acetyl-CoA + glyoxylate + H2O → (S)-malate + CoA + H+ in the cytoplasm. malate synthase (EC 2.3.3.9), encoded by YALI0E15708g.
- 0.0898566 prot_Q6CDZ3 [cytoplasm] + D-erythrose 4-phosphate [mitochondrion] + H2O [mitochondrion] + phosphoenolpyruvate [mitochondrion] → 7-phospho-2-dehydro-3-deoxy-D-arabino-heptonic acid [mitochondrion] + phosphate [mitochondrion]. 2-deoxy-D-arabino-heptulosonate 7-phosphate synthetase (EC 2.5.1.54), encoded by YALI0B20020g.
- 0.0875159 prot_Q6CCS4 [cytoplasm] + D-erythrose 4-phosphate [mitochondrion] + H2O [mitochondrion] + phosphoenolpyruvate [mitochondrion] → 7-phospho-2-dehydro-3-deoxy-D-arabino-heptonic acid [mitochondrion] + phosphate [mitochondrion]. 2-deoxy-D-arabino-heptulosonate 7-phosphate synthetase (EC 2.5.1.54), encoded by YALI0C06952g.
- 0.131711 prot_F2Z6J4 [cytoplasm] + 0.0740986 prot_Q6C071 [cytoplasm] + 0.0781814 prot_Q6C074 [cytoplasm] + 0.0568236 prot_Q6C5T9 [cytoplasm] + 0.0855216 prot_Q6CBJ6 [cytoplasm] + 0.108455 prot_Q6CEG2 [cytoplasm] + 0.168155 prot_Q6CEH1 [cytoplasm] + 2-hexaprenyl-6-methoxyphenol [mitochondrion] + oxygen [mitochondrion] → 2-hexaprenyl-6-methoxy-1,4-benzoquinone [mitochondrion] + H2O [mitochondrion]. 2-hexaprenyl-6-methoxyphenol monooxygenase (EC 1.14.13.-, 2.1.1.114, 2.1.1.201, 2.1.1.64, 2.7.-.-), encoded by YALI0F27247g and YALI0B15664g and YALI0A09042g and YALI0F27313g and YALI0C18205g and YALI0B15884g and YALI0E15224g. PMID 15792955. Reaction included due to orthology and bidirectional BLAST with S. cerevisiae gene, added by getModelFromHomology, manual curated grRules
- 0.110016 prot_F2Z6J4 [cytoplasm] + 0.0618932 prot_Q6C071 [cytoplasm] + 0.0653035 prot_Q6C074 [cytoplasm] + 0.0474637 prot_Q6C5T9 [cytoplasm] + 0.0714346 prot_Q6CBJ6 [cytoplasm] + 0.0905907 prot_Q6CEG2 [cytoplasm] + 0.140456 prot_Q6CEH1 [cytoplasm] + 2-hexaprenyl-6-methoxy-1,4-benzoquinone [mitochondrion] + S-adenosyl-L-methionine [mitochondrion] → 2-hexaprenyl-6-methoxy-3-methyl-1,4-benzoquinone [mitochondrion] + H+ [mitochondrion] + S-adenosyl-L-homocysteine [mitochondrion]. 2-hexaprenyl-6-methoxy-1,4-benzoquinone methyltransferase (EC 1.14.13.-, 2.1.1.114, 2.1.1.201, 2.1.1.64, 2.7.-.-), encoded by YALI0F27247g and YALI0B15664g and YALI0A09042g and YALI0F27313g and YALI0C18205g and YALI0B15884g and YALI0E15224g. PMID 15792955. Reaction included due to orthology and bidirectional BLAST with S. cerevisiae gene, added by getModelFromHomology, manual curated grRules
- 0.104856 prot_F2Z6J4 [cytoplasm] + 0.0589903 prot_Q6C071 [cytoplasm] + 0.0622406 prot_Q6C074 [cytoplasm] + 0.0452375 prot_Q6C5T9 [cytoplasm] + 0.0680842 prot_Q6CBJ6 [cytoplasm] + 0.0863418 prot_Q6CEG2 [cytoplasm] + 0.133869 prot_Q6CEH1 [cytoplasm] + 2-hexaprenyl-6-methoxy-3-methyl-1,4-benzoquinone [mitochondrion] + H+ [mitochondrion] + NADH [mitochondrion] + oxygen [mitochondrion] → 2-hexaprenyl-5-hydroxy-6-methoxy-3-methyl-1,4-benzoquinone [mitochondrion] + H2O [mitochondrion] + NAD [mitochondrion]. quinone oxidoreductase (EC 1.14.13.-, 2.1.1.114, 2.1.1.201, 2.1.1.64, 2.7.-.-), encoded by YALI0F27247g and YALI0B15664g and YALI0A09042g and YALI0F27313g and YALI0C18205g and YALI0B15884g and YALI0E15224g. Reaction included due to orthology and bidirectional BLAST with S. cerevisiae gene, added by getModelFromHomology, manual curated grRules
- 0.0869226 prot_F2Z6J4 [cytoplasm] + 0.0489012 prot_Q6C071 [cytoplasm] + 0.0515956 prot_Q6C074 [cytoplasm] + 0.0375006 prot_Q6C5T9 [cytoplasm] + 0.0564398 prot_Q6CBJ6 [cytoplasm] + 0.0715748 prot_Q6CEG2 [cytoplasm] + 0.110973 prot_Q6CEH1 [cytoplasm] + 2-hexaprenyl-5-hydroxy-6-methoxy-3-methyl-1,4-benzoquinone [mitochondrion] + H+ [mitochondrion] + S-adenosyl-L-methionine [mitochondrion] → S-adenosyl-L-homocysteine [mitochondrion] + ubiquinol-6 [mitochondrion]. hexaprenyldihydroxybenzoate methyltransferase (EC 1.14.13.-, 2.1.1.114, 2.1.1.201, 2.1.1.64, 2.7.-.-), encoded by YALI0F27247g and YALI0B15664g and YALI0A09042g and YALI0F27313g and YALI0C18205g and YALI0B15884g and YALI0E15224g. Reaction included due to orthology and bidirectional BLAST with S. cerevisiae gene, added by getModelFromHomology, manual curated grRules
- 39.9625 prot_Q6CAN4 [cytoplasm] + (2S)-2-isopropyl-3-oxosuccinate [mitochondrion] + H+ [mitochondrion] → 4-methyl-2-oxopentanoate [mitochondrion] + CO2 [mitochondrion]. 2-oxo-4-methyl-3-carboxypentanoate decarboxylation (EC 2.6.1.42), encoded by YALI0D01265g. Reaction included due to orthology and bidirectional BLAST with S. cerevisiae gene, added by getModelFromHomology
- 0.0110036 prot_Q6CAN4 [cytoplasm] + 4-methyl-2-oxopentanoate [mitochondrion] + L-glutamate [mitochondrion] → 2-oxoglutarate [mitochondrion] + L-leucine [mitochondrion]. leucine transaminase (reversible) (EC 2.6.1.42), encoded by YALI0D01265g. PMID 8798704. Reaction included due to orthology and bidirectional BLAST with S. cerevisiae gene, added by getModelFromHomology
- 0.0110036 prot_Q6CAN4 [cytoplasm] + 2-oxoglutarate [mitochondrion] + L-isoleucine [mitochondrion] → (S)-3-methyl-2-oxopentanoate [mitochondrion] + L-glutamate [mitochondrion]. isoleucine transaminase (EC 2.6.1.42), encoded by YALI0D01265g. PMID 8798704. Reaction included due to orthology and bidirectional BLAST with S. cerevisiae gene, added by getModelFromHomology
- 0.0110036 prot_Q6CAN4 [cytoplasm] + (S)-3-methyl-2-oxopentanoate [mitochondrion] + L-glutamate [mitochondrion] → 2-oxoglutarate [mitochondrion] + L-isoleucine [mitochondrion]. isoleucine transaminase (reversible) (EC 2.6.1.42), encoded by YALI0D01265g. PMID 8798704. Reaction included due to orthology and bidirectional BLAST with S. cerevisiae gene, added by getModelFromHomology
- 0.0410524 prot_Q6CFZ7 [cytoplasm] + 2-oxoglutarate [mitochondrion] + erythro-4-hydroxy-L-glutamic acid [mitochondrion] → 4-hydroxy-2-oxoglutarate [mitochondrion] + L-glutamate [mitochondrion]. L-erythro-4-hydroxyglutamate:2-oxoglutarate aminotransferase (EC 2.6.1.1), encoded by YALI0B02178g. Reaction included due to orthology with S. cerevisiae gene
- 0.157052 prot_Q6C846 [cytoplasm] + 2-acetamido-5-oxopentanoate [mitochondrion] + L-glutamate [mitochondrion] → 2-oxoglutarate [mitochondrion] + N(2)-acetyl-L-ornithine [mitochondrion]. acteylornithine transaminase (EC 2.6.1.11), encoded by YALI0D22847g. Reaction included due to orthology and bidirectional BLAST with S. cerevisiae gene, added by getModelFromHomology
- 0.0407333 prot_Q6BZZ9 [cytoplasm] + 2-oxoglutarate [mitochondrion] + erythro-4-hydroxy-L-glutamic acid [mitochondrion] → 4-hydroxy-2-oxoglutarate [mitochondrion] + L-glutamate [mitochondrion]. L-erythro-4-hydroxyglutamate:2-oxoglutarate aminotransferase (EC 2.6.1.1), encoded by YALI0F29337g. Reaction included due to orthology with S. cerevisiae gene
- 0.0197297 prot_Q6CFZ7 [cytoplasm] + L-glutamate [mitochondrion] + oxaloacetate [mitochondrion] → 2-oxoglutarate [mitochondrion] + L-aspartate [mitochondrion]. aspartate transaminase (EC 2.6.1.1), encoded by YALI0B02178g. PMID 1482685. Reaction included due to orthology with S. cerevisiae gene
- 0.0131725 prot_Q6CAN4 [cytoplasm] + 2-oxoglutarate [mitochondrion] + L-leucine [mitochondrion] → 4-methyl-2-oxopentanoate [mitochondrion] + L-glutamate [mitochondrion]. leucine transaminase (EC 2.6.1.42), encoded by YALI0D01265g. PMID 8798704. Reaction included due to orthology and bidirectional BLAST with S. cerevisiae gene, added by getModelFromHomology
- 0.0195763 prot_Q6BZZ9 [cytoplasm] + L-glutamate [mitochondrion] + oxaloacetate [mitochondrion] → 2-oxoglutarate [mitochondrion] + L-aspartate [mitochondrion]. aspartate transaminase (EC 2.6.1.1), encoded by YALI0F29337g. PMID 1482685. Reaction included due to orthology with S. cerevisiae gene
- 0.0486757 prot_Q6C3M8 [cytoplasm] + 0.0208967 prot_Q6C5L8 [cytoplasm] + 0.0227204 prot_Q6C8C6 [cytoplasm] + 2-oxoglutarate [mitochondrion] + H+ [mitochondrion] + lipoamide [mitochondrion] → CO2 [mitochondrion] + S(8)-succinyldihydrolipoamide [mitochondrion]. oxoglutarate dehydrogenase (lipoamide) (EC 1.2.4.2, 1.8.1.4, 2.3.1.61), encoded by YALI0E16929g and YALI0D20768g and YALI0E33517g. PMID 10224250. Reaction included due to bidirectional BLAST with S. cerevisiae gene, added by getModelFromHomology
- 3.94079 prot_Q6C3M8 [cytoplasm] + 1.6918 prot_Q6C5L8 [cytoplasm] + 1.83945 prot_Q6C8C6 [cytoplasm] + CoA [mitochondrion] + S(8)-succinyldihydrolipoamide [mitochondrion] → dihydrolipoamide [mitochondrion] + succinyl-CoA [mitochondrion]. oxoglutarate dehydrogenase (dihydrolipoamide S-succinyltransferase) (EC 1.2.4.2, 1.8.1.4, 2.3.1.61), encoded by YALI0E16929g and YALI0D20768g and YALI0E33517g. PMID 2178788. Reaction included due to bidirectional BLAST with S. cerevisiae gene, added by getModelFromHomology
- 0.0135923 prot_Q6C340 [cytoplasm] + 0.00588184 prot_Q6C7J7 [cytoplasm] + 0.0164022 prot_Q6C8C6 [cytoplasm] + 0.0335583 prot_Q6CHE0 [cytoplasm] + dihydrolipoamide [mitochondrion] + NAD [mitochondrion] → H+ [mitochondrion] + lipoamide [mitochondrion] + NADH [mitochondrion]. glycine-cleavage complex (lipoamide) (EC 1.2.4.2, 1.4.4.2, 1.8.1.4, 2.1.2.10, 2.3.1.61), encoded by YALI0E00242g and YALI0F02849g and YALI0D20768g and YALI0A09856g. Reaction included due to orthology and bidirectional BLAST with S. cerevisiae gene, added by getModelFromHomology, manual curated grRules
- 0.0188281 prot_Q6C340 [cytoplasm] + 0.00814758 prot_Q6C7J7 [cytoplasm] + 0.0227204 prot_Q6C8C6 [cytoplasm] + 0.0464852 prot_Q6CHE0 [cytoplasm] + H+ [mitochondrion] + L-glycine [mitochondrion] + lipoamide [mitochondrion] → CO2 [mitochondrion] + S(8)-aminomethyldihydrolipoamide [mitochondrion]. glycine-cleavage complex (lipoamide) (EC 1.4.4.2, 1.8.1.4, 2.1.2.10), encoded by YALI0E00242g and YALI0F02849g and YALI0D20768g and YALI0A09856g. Reaction included due to orthology and bidirectional BLAST with S. cerevisiae gene, added by getModelFromHomology, manual curated grRules
- 0.702061 prot_Q6C340 [cytoplasm] + 0.303806 prot_Q6C7J7 [cytoplasm] + 0.847197 prot_Q6C8C6 [cytoplasm] + 1.73334 prot_Q6CHE0 [cytoplasm] + S(8)-aminomethyldihydrolipoamide [mitochondrion] + THF [mitochondrion] → 5,10-methylenetetrahydrofolate [mitochondrion] + ammonium [mitochondrion] + dihydrolipoamide [mitochondrion]. glycine-cleavage system (lipoamide) (EC 1.4.4.2, 1.8.1.4, 2.1.2.10), encoded by YALI0E00242g and YALI0F02849g and YALI0D20768g and YALI0A09856g. Reaction included due to orthology and bidirectional BLAST with S. cerevisiae gene, added by getModelFromHomology, manual curated grRules
- 2.77408 prot_Q6CE35 [cytoplasm] + 3-methyl-2-oxobutanoate [mitochondrion] + 5,10-methylenetetrahydrofolate [mitochondrion] + H2O [mitochondrion] → 2-dehydropantoate [mitochondrion] + THF [mitochondrion]. 3-methyl-2-oxobutanoate hydroxymethyltransferase (EC 2.1.2.11), encoded by YALI0B18898g. Reaction included due to orthology and bidirectional BLAST with S. cerevisiae gene, added by getModelFromHomology
- 3.34138 prot_Q6C340 [cytoplasm] + 1.44593 prot_Q6C7J7 [cytoplasm] + 4.03215 prot_Q6C8C6 [cytoplasm] + 8.24963 prot_Q6CHE0 [cytoplasm] + L-glycine [mitochondrion] + NAD [mitochondrion] + THF [mitochondrion] → 5,10-methylenetetrahydrofolate [mitochondrion] + ammonium [mitochondrion] + CO2 [mitochondrion] + NADH [mitochondrion]. glycine cleavage system (EC 1.4.4.2, 1.8.1.4, 2.1.2.10), encoded by YALI0E00242g and YALI0F02849g and YALI0D20768g and YALI0A09856g. Reaction included due to orthology and bidirectional BLAST with S. cerevisiae gene, added by getModelFromHomology, manual curated grRules
- 27.1984 prot_Q6C859 [cytoplasm] + 5,10-methylenetetrahydrofolate [mitochondrion] + H2O [mitochondrion] + L-glycine [mitochondrion] → L-serine [mitochondrion] + THF [mitochondrion]. glycine hydroxymethyltransferase (reversible) (EC 2.1.2.1), encoded by YALI0D22484g. PMID 22672422, 8852837.
- 0.0230039 prot_Q6C859 [cytoplasm] + L-serine [mitochondrion] + THF [mitochondrion] → 5,10-methylenetetrahydrofolate [mitochondrion] + H2O [mitochondrion] + L-glycine [mitochondrion]. glycine hydroxymethyltransferase (EC 2.1.2.1), encoded by YALI0D22484g. PMID 22672422, 8852837.
- 5.85012 prot_Q6C5P5 [cytoplasm] + 5,10-methylenetetrahydrofolate [mitochondrion] + H2O [mitochondrion] + L-glycine [mitochondrion] → L-serine [mitochondrion] + THF [mitochondrion]. glycine hydroxymethyltransferase (reversible) (EC 2.1.2.1), encoded by YALI0E16346g. PMID 22672422, 8852837.
- 0.0224379 prot_Q6C5P5 [cytoplasm] + L-serine [mitochondrion] + THF [mitochondrion] → 5,10-methylenetetrahydrofolate [mitochondrion] + H2O [mitochondrion] + L-glycine [mitochondrion]. glycine hydroxymethyltransferase (EC 2.1.2.1), encoded by YALI0E16346g. PMID 22672422, 8852837.
- 25.8515 prot_Q6CCW0 [cytoplasm] + H+ [mitochondrion] + L-glycine [mitochondrion] + succinyl-CoA [mitochondrion] → 5-aminolevulinate [mitochondrion] + CO2 [mitochondrion] + CoA [mitochondrion]. 5-aminolevulinate synthase (EC 2.3.1.37), encoded by YALI0C06083g. Reaction included due to orthology and bidirectional BLAST with S. cerevisiae gene, added by getModelFromHomology
- 3.34138 prot_Q6C340 [cytoplasm] + 1.44593 prot_Q6C7J7 [cytoplasm] + 4.03215 prot_Q6C8C6 [cytoplasm] + 8.24963 prot_Q6CHE0 [cytoplasm] + H+ [mitochondrion] + L-glycine [mitochondrion] + lipoylprotein [mitochondrion] → CO2 [mitochondrion] + S(8)-aminomethyldihydrolipoylprotein [mitochondrion]. glycine-cleavage complex (lipoylprotein) (EC 1.4.4.2, 1.8.1.4, 2.1.2.10), encoded by YALI0E00242g and YALI0F02849g and YALI0D20768g and YALI0A09856g. Reaction included due to orthology and bidirectional BLAST with S. cerevisiae gene, added by getModelFromHomology, manual curated grRules
- 3.41573 prot_Q6C340 [cytoplasm] + 1.47811 prot_Q6C7J7 [cytoplasm] + 4.12186 prot_Q6C8C6 [cytoplasm] + 8.43319 prot_Q6CHE0 [cytoplasm] + S(8)-aminomethyldihydrolipoylprotein [mitochondrion] + THF [mitochondrion] → 5,10-methylenetetrahydrofolate [mitochondrion] + ammonium [mitochondrion] + dihydrolipoylprotein [mitochondrion]. glycine-cleavage complex (lipoylprotein) (EC 1.4.4.2, 1.8.1.4, 2.1.2.10), encoded by YALI0E00242g and YALI0F02849g and YALI0D20768g and YALI0A09856g. Reaction included due to orthology and bidirectional BLAST with S. cerevisiae gene, added by getModelFromHomology, manual curated grRules
- 0.0135923 prot_Q6C340 [cytoplasm] + 0.00588184 prot_Q6C7J7 [cytoplasm] + 0.0164022 prot_Q6C8C6 [cytoplasm] + 0.0335583 prot_Q6CHE0 [cytoplasm] + dihydrolipoylprotein [mitochondrion] + NAD [mitochondrion] → H+ [mitochondrion] + lipoylprotein [mitochondrion] + NADH [mitochondrion]. glycine-cleavage complex (lipoylprotein) (EC 1.4.4.2, 1.8.1.4, 2.1.2.10), encoded by YALI0E00242g and YALI0F02849g and YALI0D20768g and YALI0A09856g. Reaction included due to orthology and bidirectional BLAST with S. cerevisiae gene, added by getModelFromHomology, manual curated grRules
- 0.0474848 prot_Q6C4S9 [cytoplasm] + 0.0649876 prot_Q6CA97 [cytoplasm] + ADP [mitochondrion] + phosphate [mitochondrion] + succinyl-CoA [mitochondrion] → ATP [mitochondrion] + CoA [mitochondrion] + succinate [mitochondrion]. succinate-CoA ligase (ADP-forming) (EC 6.2.1.5), encoded by YALI0D04741g and YALI0E24013g. PMID 9874242. Reaction included due to orthology and bidirectional BLAST with S. cerevisiae gene, added by getModelFromHomology
- 0.00592946 prot_Q6C450 [cytoplasm] + 0.00977405 prot_Q6C823 [cytoplasm] + 0.022232 prot_Q6C9G6 [cytoplasm] + 0.00570536 prot_Q6CGZ0 [cytoplasm] + succinate [mitochondrion] + ubiquinone-6 [mitochondrion] → fumarate [mitochondrion] + ubiquinol-6 [mitochondrion]. succinate dehydrogenase (ubiquinone-6) (EC 1.3.5.1), encoded by YALI0A14784g and YALI0D11374g and YALI0E29667g and YALI0D23397g. PMID 9929002. Reaction included due to orthology and bidirectional BLAST with S. cerevisiae gene, added by getModelFromHomology, manual curated grRules
- 0.0127838 prot_Q6CCT2 [cytoplasm] + fumarate [mitochondrion] + H2O [mitochondrion] → (S)-malate [mitochondrion]. fumarase (EC 4.2.1.2), encoded by YALI0C06776g. PMID 9627400. Reaction included due to orthology and bidirectional BLAST with S. cerevisiae gene, added by getModelFromHomology
- 0.0319595 prot_Q6CCT2 [cytoplasm] + (S)-malate [mitochondrion] → fumarate [mitochondrion] + H2O [mitochondrion]. fumarase (reversible) (EC 4.2.1.2), encoded by YALI0C06776g. PMID 9627400. Reaction included due to orthology and bidirectional BLAST with S. cerevisiae gene, added by getModelFromHomology
- 0.0015207 prot_Q6C450 [cytoplasm] + 0.0025067 prot_Q6C823 [cytoplasm] + 0.00570171 prot_Q6C9G6 [cytoplasm] + 0.00146322 prot_Q6CGZ0 [cytoplasm] + fumarate [mitochondrion] + ubiquinol-6 [mitochondrion] → succinate [mitochondrion] + ubiquinone-6 [mitochondrion]. succinate dehydrogenase (ubiquinone-6) (reversible) (EC 1.3.5.1), encoded by YALI0A14784g and YALI0D11374g and YALI0E29667g and YALI0D23397g. PMID 9929002. Reaction included due to orthology and bidirectional BLAST with S. cerevisiae gene, added by getModelFromHomology, manual curated grRules
- 0.00873381 prot_Q6C8V3 [cytoplasm] + (S)-malate [mitochondrion] + NAD [mitochondrion] → H+ [mitochondrion] + NADH [mitochondrion] + oxaloacetate [mitochondrion]. malate dehydrogenase (EC 1.1.1.37), encoded by YALI0D16753g. PMID 9175438.
- 0.0847937 prot_Q6C7I2 [cytoplasm] + H2O [mitochondrion] + oxaloacetate [mitochondrion] + propionyl-CoA [mitochondrion] → 2-methylcitrate [mitochondrion] + CoA [mitochondrion] + H+ [mitochondrion]. 2-methylcitrate synthase (EC 2.3.3.1), encoded by YALI0E00638g. PMID 16332871.
- 0.062261 prot_Q6C793 [cytoplasm] + H2O [mitochondrion] + oxaloacetate [mitochondrion] + propionyl-CoA [mitochondrion] → 2-methylcitrate [mitochondrion] + CoA [mitochondrion] + H+ [mitochondrion]. 2-methylcitrate synthase (EC 2.3.3.1), encoded by YALI0E02684g. PMID 16332871.
- 0.0847937 prot_Q6C7I2 [cytoplasm] + acetyl-CoA [mitochondrion] + H2O [mitochondrion] + oxaloacetate [mitochondrion] → citrate [mitochondrion] + CoA [mitochondrion] + H+ [mitochondrion]. citrate synthase (EC 2.3.3.1), encoded by YALI0E00638g. PMID 9140965. Reaction included due to orthology and bidirectional BLAST with S. cerevisiae gene, added by getModelFromHomology
- 1.03539 prot_Q6C9P6 [cytoplasm] + citrate [mitochondrion] → cis-aconitate [mitochondrion] + H2O [mitochondrion]. citrate to cis-aconitate(3-) (EC 4.2.1.3), encoded by YALI0D09361g. PMID 21623372.
- 0.0763747 prot_Q6C9P6 [cytoplasm] + cis-aconitate [mitochondrion] + H2O [mitochondrion] → isocitrate [mitochondrion]. cis-aconitate(3-) to isocitrate (EC 4.2.1.3), encoded by YALI0D09361g. PMID 21623372.
- 2.90656 prot_Q6C9P6 [cytoplasm] + isocitrate [mitochondrion] → cis-aconitate [mitochondrion] + H2O [mitochondrion]. cis-aconitate(3-) to isocitrate (reversible) (EC 4.2.1.3), encoded by YALI0D09361g. PMID 21623372.
- 0.0488509 prot_Q6C5V2 [cytoplasm] + cis-aconitate [mitochondrion] + H2O [mitochondrion] → isocitrate [mitochondrion]. cis-aconitate(3-) to isocitrate (EC 4.2.1.3), encoded by YALI0E14949g. PMID 21623372.
- 2.05502 prot_Q6C5V2 [cytoplasm] + isocitrate [mitochondrion] → cis-aconitate [mitochondrion] + H2O [mitochondrion]. cis-aconitate(3-) to isocitrate (reversible) (EC 4.2.1.3), encoded by YALI0E14949g. PMID 21623372.
- 0.0763747 prot_Q6C9P6 [cytoplasm] + cis-aconitate [mitochondrion] + H2O [mitochondrion] → citrate [mitochondrion]. citrate to cis-aconitate(3-) (reversible) (EC 4.2.1.3), encoded by YALI0D09361g. PMID 21623372.
- 0.683783 prot_Q6C5V2 [cytoplasm] + citrate [mitochondrion] → cis-aconitate [mitochondrion] + H2O [mitochondrion]. citrate to cis-aconitate(3-) (EC 4.2.1.3), encoded by YALI0E14949g. PMID 21623372.
- 0.0488509 prot_Q6C5V2 [cytoplasm] + cis-aconitate [mitochondrion] + H2O [mitochondrion] → citrate [mitochondrion]. citrate to cis-aconitate(3-) (reversible) (EC 4.2.1.3), encoded by YALI0E14949g. PMID 21623372.
- 0.370398 prot_Q6CA33 [cytoplasm] + isocitrate [mitochondrion] + NAD [mitochondrion] → 2-oxoglutarate [mitochondrion] + CO2 [mitochondrion] + NADH [mitochondrion]. isocitrate dehydrogenase (NAD+) (EC 1.1.1.41), encoded by YALI0D06303g. PMID 1644826.
- 0.0095703 prot_Q6CAN4 [cytoplasm] + 2-oxoglutarate [mitochondrion] + L-valine [mitochondrion] → 3-methyl-2-oxobutanoate [mitochondrion] + L-glutamate [mitochondrion]. valine transaminase, mitochondiral (EC 2.6.1.42), encoded by YALI0D01265g. PMID 9748245. Reaction included due to orthology and bidirectional BLAST with S. cerevisiae gene, added by getModelFromHomology
- 1.28896 prot_Q6CFF6 [cytoplasm] + 3-methyl-2-oxobutanoate [mitochondrion] + acetyl-CoA [mitochondrion] + H2O [mitochondrion] → 2-isopropylmalate [mitochondrion] + CoA [mitochondrion] + H+ [mitochondrion]. 2-isopropylmalate synthase (EC 2.3.3.13), encoded by YALI0B07447g. PMID 6090272. Reaction included due to bidirectional BLAST with S. cerevisiae gene, added by getModelFromHomology
- 0.0110036 prot_Q6CAN4 [cytoplasm] + 3-methyl-2-oxobutanoate [mitochondrion] + L-glutamate [mitochondrion] → 2-oxoglutarate [mitochondrion] + L-valine [mitochondrion]. valine transaminase, mitochondiral (reversible) (EC 2.6.1.42), encoded by YALI0D01265g. PMID 9748245. Reaction included due to orthology and bidirectional BLAST with S. cerevisiae gene, added by getModelFromHomology
- 7.41351 prot_Q6C5H9 [cytoplasm] + ATP [mitochondrion] + L-glutamate [mitochondrion] + tRNA(Glu), mitchondrial [mitochondrion] → AMP [mitochondrion] + diphosphate [mitochondrion] + Glu-tRNA(Glu) [mitochondrion]. glutamyl-tRNA synthetase (EC 6.1.1.17), encoded by YALI0E17919g. PMID 7607232. Reaction included due to orthology and bidirectional BLAST with S. cerevisiae gene, added by getModelFromHomology
- 3.38896 prot_Q6C627 [cytoplasm] + acetyl-CoA [mitochondrion] + L-glutamate [mitochondrion] → CoA [mitochondrion] + H+ [mitochondrion] + N-acetyl-L-glutamate [mitochondrion]. N-acteylglutamate synthase (EC 2.3.1.1, 2.3.1.35), encoded by YALI0E13057g. Reaction included due to bidirectional BLAST with S. cerevisiae gene, added by getModelFromHomology
- 3.38427 prot_Q6CE87 [cytoplasm] + ATP [mitochondrion] + N-acetyl-L-glutamate [mitochondrion] → ADP [mitochondrion] + N-acetyl-L-gamma-glutamyl phosphate [mitochondrion]. acetylglutamate kinase (EC 1.2.1.38, 2.7.2.8), encoded by YALI0B17666g. Reaction included due to orthology and bidirectional BLAST with S. cerevisiae gene, added by getModelFromHomology
- 7.26785 prot_Q6CE87 [cytoplasm] + H+ [mitochondrion] + N-acetyl-L-gamma-glutamyl phosphate [mitochondrion] + NADPH [mitochondrion] → 2-acetamido-5-oxopentanoate [mitochondrion] + NADP(+) [mitochondrion] + phosphate [mitochondrion]. N-acetyl-g-glutamyl-phosphate reductase (EC 1.2.1.38, 2.7.2.8), encoded by YALI0B17666g. Reaction included due to orthology and bidirectional BLAST with S. cerevisiae gene, added by getModelFromHomology
- 0.0616875 prot_Q6CD79 [cytoplasm] + acetaldehyde [mitochondrion] + H2O [mitochondrion] + NADP(+) [mitochondrion] → acetate [mitochondrion] + 2 H+ [mitochondrion] + NADPH [mitochondrion]. aldehyde dehydrogenase (acetylaldehyde, NADP) (EC 1.2.1.5), encoded by YALI0C03025g. PMID 15256563. Reaction included due to orthology with S. cerevisiae gene, added by getModelFromHomology
- 0.00213856 prot_Q6C2Q5 [cytoplasm] + acetate [mitochondrion] + ATP [mitochondrion] + CoA [mitochondrion] → acetyl-CoA [mitochondrion] + AMP [mitochondrion] + diphosphate [mitochondrion]. acetyl-CoA synthetase (EC 6.2.1.1), encoded by YALI0F05962g. Reaction included due to bidirectional BLAST with S. cerevisiae gene, added by getModelFromHomology
- 0.907568 prot_Q6CFB6 [cytoplasm] + 2 acetyl-CoA [mitochondrion] → acetoacetyl-CoA [mitochondrion] + CoA [mitochondrion]. acetyl-CoA C-acetyltransferase (EC 2.3.1.9), encoded by YALI0B08536g.
- 2.47485 prot_Q6BZW0 [cytoplasm] + acetoacetyl-CoA [mitochondrion] + acetyl-CoA [mitochondrion] + H2O [mitochondrion] → 3-hydroxy-3-methylglutaryl-CoA [mitochondrion] + CoA [mitochondrion] + H+ [mitochondrion]. hydroxymethylglutaryl CoA synthase (EC 2.3.3.10), encoded by YALI0F30481g. Reaction included due to orthology and bidirectional BLAST with S. cerevisiae gene, added by getModelFromHomology
- 4.09805 prot_Q6L8K7 [cytoplasm] + 2 acetyl-CoA [mitochondrion] → acetoacetyl-CoA [mitochondrion] + CoA [mitochondrion]. acetyl-CoA C-acetyltransferase (EC 2.3.1.9), encoded by YALI0E11099g.
- 2.31741 prot_Q6CC91 [cytoplasm] + acetyl-CoA [mitochondrion] + ATP [mitochondrion] + bicarbonate [mitochondrion] → ADP [mitochondrion] + H+ [mitochondrion] + malonyl-CoA [mitochondrion] + phosphate [mitochondrion]. acetyl-Coa carboxylase (EC 6.3.4.14, 6.4.1.2), encoded by YALI0C11407g. PMID 14761959. Reaction included due to bidirectional BLAST with S. cerevisiae gene, added by getModelFromHomology
- 0.480388 prot_Q6C793 [cytoplasm] + acetyl-CoA [mitochondrion] + H2O [mitochondrion] + oxaloacetate [mitochondrion] → citrate [mitochondrion] + CoA [mitochondrion] + H+ [mitochondrion]. citrate synthase (EC 2.3.3.1), encoded by YALI0E02684g. PMID 9140965. Reaction included due to orthology and bidirectional BLAST with S. cerevisiae gene, added by getModelFromHomology
- 0.0615799 prot_Q6C9V7 [cytoplasm] + acetaldehyde [mitochondrion] + H2O [mitochondrion] + NADP(+) [mitochondrion] → acetate [mitochondrion] + 2 H+ [mitochondrion] + NADPH [mitochondrion]. aldehyde dehydrogenase (acetylaldehyde, NADP) (EC 1.2.1.5), encoded by YALI0D07942g. PMID 15256563. Reaction included due to orthology with S. cerevisiae gene, added by getModelFromHomology
- 0.0654201 prot_Q6C7J6 [cytoplasm] + acetaldehyde [mitochondrion] + H2O [mitochondrion] + NADP(+) [mitochondrion] → acetate [mitochondrion] + 2 H+ [mitochondrion] + NADPH [mitochondrion]. aldehyde dehydrogenase (acetylaldehyde, NADP) (EC 1.2.1.5), encoded by YALI0E00264g. PMID 15256563. Reaction included due to orthology with S. cerevisiae gene, added by getModelFromHomology
- 0.0649028 prot_Q6C2W9 [cytoplasm] + acetaldehyde [mitochondrion] + H2O [mitochondrion] + NADP(+) [mitochondrion] → acetate [mitochondrion] + 2 H+ [mitochondrion] + NADPH [mitochondrion]. aldehyde dehydrogenase (acetylaldehyde, NADP) (EC 1.2.1.5), encoded by YALI0F04444g. PMID 15256563. Reaction included due to orthology with S. cerevisiae gene, added by getModelFromHomology
- 0.751805 prot_Q6CD79 [cytoplasm] + H2O [mitochondrion] + indol-3-ylacetaldehyde [mitochondrion] + NADP(+) [mitochondrion] → 2 H+ [mitochondrion] + indole-3-acetate [mitochondrion] + NADPH [mitochondrion]. aldehyde dehydrogenase (indole-3-acetaldehyde, NADP) (EC 1.2.1.5), encoded by YALI0C03025g. PMID 9675847. Reaction included due to orthology with S. cerevisiae gene, added by getModelFromHomology
- 2.02604 prot_Q6C9V7 [cytoplasm] + H2O [mitochondrion] + indol-3-ylacetaldehyde [mitochondrion] + NADP(+) [mitochondrion] → 2 H+ [mitochondrion] + indole-3-acetate [mitochondrion] + NADPH [mitochondrion]. aldehyde dehydrogenase (indole-3-acetaldehyde, NADP) (EC 1.2.1.5), encoded by YALI0D07942g. PMID 9675847. Reaction included due to orthology with S. cerevisiae gene, added by getModelFromHomology
- 4.28236 prot_Q6C7J6 [cytoplasm] + H2O [mitochondrion] + indol-3-ylacetaldehyde [mitochondrion] + NADP(+) [mitochondrion] → 2 H+ [mitochondrion] + indole-3-acetate [mitochondrion] + NADPH [mitochondrion]. aldehyde dehydrogenase (indole-3-acetaldehyde, NADP) (EC 1.2.1.5), encoded by YALI0E00264g. PMID 9675847. Reaction included due to orthology with S. cerevisiae gene, added by getModelFromHomology
- 1.52999 prot_Q6C2W9 [cytoplasm] + H2O [mitochondrion] + indol-3-ylacetaldehyde [mitochondrion] + NADP(+) [mitochondrion] → 2 H+ [mitochondrion] + indole-3-acetate [mitochondrion] + NADPH [mitochondrion]. aldehyde dehydrogenase (indole-3-acetaldehyde, NADP) (EC 1.2.1.5), encoded by YALI0F04444g. PMID 9675847. Reaction included due to orthology with S. cerevisiae gene, added by getModelFromHomology
- 0.0505065 prot_Q6C2Y4 [cytoplasm] + isocitrate [mitochondrion] + NADP(+) [mitochondrion] → 2-oxoglutarate [mitochondrion] + CO2 [mitochondrion] + NADPH [mitochondrion]. isocitrate dehydrogenase (EC 1.1.1.42), encoded by YALI0F04095g. PMID 1989987, 8099357. Reaction included due to bidirectional BLAST with S. cerevisiae gene, added by getModelFromHomology
- 2.09867 prot_Q6C627 [cytoplasm] + L-glutamate [mitochondrion] + N(2)-acetyl-L-ornithine [mitochondrion] → N-acetyl-L-glutamate [mitochondrion] + ornithine [mitochondrion]. ornithine transacetylase (EC 2.3.1.1, 2.3.1.35), encoded by YALI0E13057g. Reaction included due to bidirectional BLAST with S. cerevisiae gene, added by getModelFromHomology
- 0.285898 prot_Q6C6Z1 [cytoplasm] + 0.286694 prot_Q6CA33 [cytoplasm] + isocitrate [mitochondrion] + NAD [mitochondrion] → 2-oxoglutarate [mitochondrion] + CO2 [mitochondrion] + NADH [mitochondrion]. isocitrate dehydrogenase (NAD+) (EC 1.1.1.41), encoded by YALI0E05137g and YALI0D06303g. PMID 1644826.
- 0.285898 prot_Q6C6Z1 [cytoplasm] + isocitrate [mitochondrion] + NAD [mitochondrion] → 2-oxoglutarate [mitochondrion] + CO2 [mitochondrion] + NADH [mitochondrion]. isocitrate dehydrogenase (NAD+) (EC 1.1.1.41), encoded by YALI0E05137g. PMID 1644826.
- 8.19513e-05 prot_Q6C8V3 [cytoplasm] + H+ [mitochondrion] + NADH [mitochondrion] + oxaloacetate [mitochondrion] → (S)-malate [mitochondrion] + NAD [mitochondrion]. malate dehydrogenase (reversible) (EC 1.1.1.37), encoded by YALI0D16753g. PMID 9175438.
- 0.00843607 prot_Q6C5X9 [cytoplasm] + (S)-malate [mitochondrion] + NAD [mitochondrion] → H+ [mitochondrion] + NADH [mitochondrion] + oxaloacetate [mitochondrion]. malate dehydrogenase (EC 1.1.1.37), encoded by YALI0E14190g. PMID 9175438.
- 7.91575e-05 prot_Q6C5X9 [cytoplasm] + H+ [mitochondrion] + NADH [mitochondrion] + oxaloacetate [mitochondrion] → (S)-malate [mitochondrion] + NAD [mitochondrion]. malate dehydrogenase (reversible) (EC 1.1.1.37), encoded by YALI0E14190g. PMID 9175438.
- 20.9355 prot_Q6C0N3 + 4-(phosphonooxy)-L-threonine + H2O → 4-hydroxy-L-threonine + phosphate in the cytoplasm. 4-hydroxy-L-threonine synthase (EC 4.2.3.1), encoded by YALI0F23221g. PMID 8082795. Reaction included due to bidirectional BLAST with S. cerevisiae gene, added by getModelFromHomology
- 1.86259 prot_Q05493 [cytoplasm] + 3-oxooctadecanoyl-CoA [peroxisome] + CoA [peroxisome] → acetyl-CoA [peroxisome] + palmitoyl-CoA [peroxisome]. acetyl-CoA C-acyltransferase (palmitoyl-CoA) (EC 2.3.1.16), encoded by YALI0E18568g. Reaction included due to orthology and bidirectional BLAST with S. cerevisiae gene, added by getModelFromHomology
- 0.0847937 prot_Q6C7I2 [cytoplasm] + acetyl-CoA [peroxisome] + H2O [peroxisome] + oxaloacetate [peroxisome] → citrate [peroxisome] + CoA [peroxisome] + H+ [peroxisome]. citrate synthase, peroxisomal (EC 2.3.3.16), encoded by YALI0E00638g. PMID 10587442. Reaction included due to bidirectional BLAST with S. cerevisiae gene, added by getModelFromHomology
- 0.480388 prot_Q6C793 [cytoplasm] + acetyl-CoA [peroxisome] + H2O [peroxisome] + oxaloacetate [peroxisome] → citrate [peroxisome] + CoA [peroxisome] + H+ [peroxisome]. citrate synthase, peroxisomal (EC 2.3.3.16), encoded by YALI0E02684g. PMID 10587442. Reaction included due to bidirectional BLAST with S. cerevisiae gene, added by getModelFromHomology
- 0.103489 prot_Q6C8J4 [cytoplasm] + acetyl-CoA [peroxisome] + glyoxylate [peroxisome] + H2O [peroxisome] → (S)-malate [peroxisome] + CoA [peroxisome] + H+ [peroxisome]. malate synthase (EC 2.3.3.9), encoded by YALI0D19140g. PMID 11846793.
- 0.00873381 prot_Q6C8V3 [cytoplasm] + (S)-malate [peroxisome] + NAD [peroxisome] → H+ [peroxisome] + NADH [peroxisome] + oxaloacetate [peroxisome]. malate dehydrogenase, peroxisomal (EC 1.1.1.37), encoded by YALI0D16753g. PMID 9175438. Reaction included due to bidirectional BLAST with S. cerevisiae gene, added by getModelFromHomology
- 0.0197297 prot_Q6CFZ7 [cytoplasm] + L-glutamate [peroxisome] + oxaloacetate [peroxisome] → 2-oxoglutarate [peroxisome] + L-aspartate [peroxisome]. aspartate transaminase (reversible) (EC 2.6.1.1), encoded by YALI0B02178g. PMID 9288922. Reaction included due to bidirectional BLAST with S. cerevisiae gene, added by getModelFromHomology
- 0.0249413 prot_Q6CFZ7 [cytoplasm] + 2-oxoglutarate [peroxisome] + L-aspartate [peroxisome] → L-glutamate [peroxisome] + oxaloacetate [peroxisome]. aspartate transaminase (EC 2.6.1.1), encoded by YALI0B02178g. PMID 9288922. Reaction included due to bidirectional BLAST with S. cerevisiae gene, added by getModelFromHomology
- 0.0195763 prot_Q6BZZ9 [cytoplasm] + L-glutamate [peroxisome] + oxaloacetate [peroxisome] → 2-oxoglutarate [peroxisome] + L-aspartate [peroxisome]. aspartate transaminase (reversible) (EC 2.6.1.1), encoded by YALI0F29337g. PMID 9288922. Reaction included due to bidirectional BLAST with S. cerevisiae gene, added by getModelFromHomology
- 0.0247474 prot_Q6BZZ9 [cytoplasm] + 2-oxoglutarate [peroxisome] + L-aspartate [peroxisome] → L-glutamate [peroxisome] + oxaloacetate [peroxisome]. aspartate transaminase (EC 2.6.1.1), encoded by YALI0F29337g. PMID 9288922. Reaction included due to bidirectional BLAST with S. cerevisiae gene, added by getModelFromHomology
- 0.0197297 prot_Q6CFZ7 [cytoplasm] + 3-(4-hydroxyphenyl)pyruvate [peroxisome] + L-glutamate [peroxisome] → 2-oxoglutarate [peroxisome] + L-tyrosine [peroxisome]. tyrosine transaminase (EC 2.6.1.1), encoded by YALI0B02178g. Reaction included due to bidirectional BLAST with S. cerevisiae gene, added by getModelFromHomology
- 0.0410524 prot_Q6CFZ7 [cytoplasm] + 2-oxoglutarate [peroxisome] + erythro-4-hydroxy-L-glutamic acid [peroxisome] → 4-hydroxy-2-oxoglutarate [peroxisome] + L-glutamate [peroxisome]. L-erythro-4-hydroxyglutamate:2-oxoglutarate aminotransferase (EC 2.6.1.1), encoded by YALI0B02178g. Reaction included due to bidirectional BLAST with S. cerevisiae gene, added by getModelFromHomology
- 0.0195763 prot_Q6BZZ9 [cytoplasm] + 3-(4-hydroxyphenyl)pyruvate [peroxisome] + L-glutamate [peroxisome] → 2-oxoglutarate [peroxisome] + L-tyrosine [peroxisome]. tyrosine transaminase (EC 2.6.1.1), encoded by YALI0F29337g. Reaction included due to bidirectional BLAST with S. cerevisiae gene, added by getModelFromHomology
- 0.0407333 prot_Q6BZZ9 [cytoplasm] + 2-oxoglutarate [peroxisome] + erythro-4-hydroxy-L-glutamic acid [peroxisome] → 4-hydroxy-2-oxoglutarate [peroxisome] + L-glutamate [peroxisome]. L-erythro-4-hydroxyglutamate:2-oxoglutarate aminotransferase (EC 2.6.1.1), encoded by YALI0F29337g. Reaction included due to bidirectional BLAST with S. cerevisiae gene, added by getModelFromHomology
- 8.19513e-05 prot_Q6C8V3 [cytoplasm] + H+ [peroxisome] + NADH [peroxisome] + oxaloacetate [peroxisome] → (S)-malate [peroxisome] + NAD [peroxisome]. malate dehydrogenase, peroxisomal (reversible) (EC 1.1.1.37), encoded by YALI0D16753g. PMID 9175438. Reaction included due to bidirectional BLAST with S. cerevisiae gene, added by getModelFromHomology
- 0.00843607 prot_Q6C5X9 [cytoplasm] + (S)-malate [peroxisome] + NAD [peroxisome] → H+ [peroxisome] + NADH [peroxisome] + oxaloacetate [peroxisome]. malate dehydrogenase, peroxisomal (EC 1.1.1.37), encoded by YALI0E14190g. PMID 9175438. Reaction included due to bidirectional BLAST with S. cerevisiae gene, added by getModelFromHomology
- 7.91575e-05 prot_Q6C5X9 [cytoplasm] + H+ [peroxisome] + NADH [peroxisome] + oxaloacetate [peroxisome] → (S)-malate [peroxisome] + NAD [peroxisome]. malate dehydrogenase, peroxisomal (reversible) (EC 1.1.1.37), encoded by YALI0E14190g. PMID 9175438. Reaction included due to bidirectional BLAST with S. cerevisiae gene, added by getModelFromHomology

Subsystem: Biosynthesis of secondary metabolites